A KEGG organism pathway
Organism: Sphingobacterium sp. ML3W (Prokaryotes > Bacteria > Bacteroidota > Sphingobacterium)
Projected from a reference pathway through KEGG orthologs, so not all of it need apply to this organism.

Genes:
- KO02_01165: exo-alpha-sialidase [K01186; EC 3.2.1.18]
- KO02_02550: beta-galactosidase [K01190; EC 3.2.1.23]
- KO02_03030: beta-galactosidase [K01190; EC 3.2.1.23]
- KO02_02915: beta-N-acetylhexosaminidase [K12373; EC 3.2.1.52]
- KO02_03255: beta-N-acetylhexosaminidase [K12373; EC 3.2.1.52]
- KO02_15880: alpha-mannosidase [K01191; EC 3.2.1.24]
- KO02_03270: alpha-L-fucosidase [K01206; EC 3.2.1.51]
- KO02_09710: alpha-L-fucosidase [K01206; EC 3.2.1.51]
- KO02_09725: alpha-L-fucosidase [K01206; EC 3.2.1.51]
- KO02_15570: alpha-1,3/4-fucosidase [K01206; EC 3.2.1.51]
- KO02_15745: calcium:sodium exchange protein [K01206; EC 3.2.1.51]
- KO02_20490: alpha-L-fucosidase [K01206; EC 3.2.1.51]
- KO02_22080: hypothetical protein [K01206; EC 3.2.1.51]
- KO02_20485: glycoside hydrolase [K15923; EC 3.2.1.51]
- KO02_05155: glycosylasparaginase [K01444; EC 3.5.1.26]
- KO02_21305: glucosylceramidase [K01201; EC 3.2.1.45]

Name of this pathway: Other glycan degradation - Sphingobacterium sp. ML3W
KEGG pathway sht00511
Class: Metabolism > Glycan biosynthesis and metabolism
